Sulfur metabolism - Corynebacterium pseudotuberculosis 316
KEGG pathway cpg00920
Organism: Corynebacterium pseudotuberculosis 316 (Prokaryotes > Bacteria > Actinomycetota > Corynebacterium)
Derived from the reference map by orthology, which does not show that the pathway is active here.
Class: Metabolism > Energy metabolism

Cysteine biosynthesis, serine => cysteine (module M00021, complete in this genome)
1) L-Serine => O-Acetyl-L-serine. L-Serine + Acetyl-CoA <=> O-Acetyl-L-serine + CoA (R00586, EC 2.3.1.30). Catalysed by serine O-acetyltransferase: cysE (CP316_08790).
2) O-Acetyl-L-serine + Hydrogen sulfide => L-Cysteine. O-Acetyl-L-serine + Hydrogen sulfide <=> L-Cysteine + Acetate (R00897, EC 2.5.1.47). Catalysed by cysteine synthase: cysK (CP316_08785).

Further reactions
3'-Phosphoadenylyl sulfate => Adenylyl sulfate. 3'-Phosphoadenylyl sulfate + H2O <=> Adenylyl sulfate + Orthophosphate (R00508, EC 3.1.3.7). Catalysed by 3'(2'), 5'-bisphosphate nucleotidase: CP316_03310; bifunctional oligoribonuclease and PAP phosphatase NrnA: CP316_06605.
Thiosulfate => Sulfite. Thiosulfate + Cyanide ion <=> Sulfite + Thiocyanate (R01931, EC 2.8.1.1). Catalysed by thiosulfate/3-mercaptopyruvate sulfurtransferase: CP316_02555, CP316_09645.
L-Homoserine => O-Succinyl-L-homoserine. Succinyl-CoA + L-Homoserine <=> CoA + O-Succinyl-L-homoserine (R01777, EC 2.3.1.46). Catalysed by homoserine O-acetyltransferase/O-succinyltransferase: CP316_02410.
Alkanesulfonate => Sulfite. Alkanesulfonate + Reduced FMN + Oxygen <=> Aldehyde + FMN + Sulfite + H2O (R07210, EC 1.14.14.5). Catalysed by FMN reductase: CP316_05985, CP316_06415.
Methanesulfonic acid => Sulfite. Methanesulfonic acid + Reduced FMN + Oxygen <=> FMN + Sulfite + H2O + Formaldehyde (R10206, EC 1.14.14.34, 1.14.14.5). Catalysed by FMN reductase: CP316_05985, CP316_06415.

Modules complete in this genome
Cysteine biosynthesis, serine => cysteine (M00021)
